Glycine and Serine Metabolism in an organism or community that the file does not name
Subsystem of CP012830 (sDiegoMart/coralme), a genome-scale metabolic model of an organism or community that the file does not name. It holds 8 reactions and 12 genes.
The model file names no subsystems; reactions are grouped by the subsystem or pathway that their identifiers have in BiGG, VMH, KEGG or MetaCyc, so a group may be only a fragment of its pathway.

reaction | equation | compartment | EC | gene rule | PMID
Phosphoglycerate dehydrogenase | NAD+ + 3-Phospho-D-glycerate -> H+ + NADH + 3-Phosphohydroxypyruvate | cytosol | 1.1.1.95 | G_PA14_04110 [AO353_08510] | -
Phosphoserine phosphatase (L-serine) | H2O + O-Phospho-L-serine -> Phosphate + L-Serine | cytosol | 3.1.3.3 | G_PA14_65560 [AO353_13070] | -
Glycine hydroxymethyltransferase, reversible | L-Serine + 5,6,7,8-Tetrahydrofolate <-> H2O + Glycine + 5,10-Methylenetetrahydrofolate | cytosol | 2.1.2.1 | G_PA14_33010 [AO353_07665] or G_PA14_33010 [AO353_07665] or G_PA14_60890 [AO353_14020] | -
L-serine dehydrogenase | NADP+ + L-Serine <-> H+ + NADPH + 2-Aminomalonate semialdehyde | cytosol | 1.1.1.276, 1.1.1.313 | G_PA14_64840 [AO353_13380] | -
L-serine deaminase | L-Serine -> Ammonium + Pyruvate | cytosol | 4.3.1.15, 4.3.1.17, 4.3.1.19 | G_PA14_71060 [AO353_07775] or G_PA14_33030 [AO353_03505] | -
Sarcosine oxidase | H2O + O2 + Sarcosine -> Hydrogen peroxide + Formaldehyde + Glycine | cytosol | 1.5.3.1 | G_PA14_71470 [AO353_07660] and G_PA14_71490 [AO353_07655] and G_PA14_71500 [AO353_07650] and G_PA14_71510 [AO353_07645] | -
D-serine deaminase | D-Serine -> Ammonium + Pyruvate | cytosol | 4.3.1.18 | G_PA14_20650 [AO353_25210] | -
(S)-alpha-hydroxyglutarate dehydrogenase | NAD+ + (S)-2-Hydroxyglutarate <-> H+ + NADH + 2-Oxoglutarate | cytosol | 1.1.1.272, 1.1.1.399 | G_PA14_04110 [AO353_08510] | -

Genes: G_PA14_33010, G_PA14_60890, G_PA14_64840, G_PA14_04110, G_PA14_65560, G_PA14_71470, G_PA14_71490, G_PA14_71500, G_PA14_71510, G_PA14_20650, G_PA14_71060, G_PA14_33030